Pathway: Oxidative phosphorylation - Marinobacter sp. Arc7-DN-1
KEGG pathway mara00190
Organism: Marinobacter sp. Arc7-DN-1 (Prokaryotes > Bacteria > other Gammaproteobacteria > Marinobacter)
The steps and any description are KEGG's general ones. This genome's genes are matched to them by orthology.
Class: Metabolism > Energy metabolism

Reactions
* Succinate + Quinone => Fumarate + Hydroquinone. Quinone + Succinate <=> Hydroquinone + Fumarate (R02164, EC 1.3.5.1). Catalysed by succinate dehydrogenase flavoprotein subunit: D0851_00950; succinate dehydrogenase iron-sulfur subunit: D0851_00955, D0851_08280; succinate dehydrogenase cytochrome b subunit: sdhC (D0851_00940); succinate dehydrogenase membrane anchor subunit: sdhD (D0851_00945).
* Ubiquinone + NADH + H+ => Ubiquinol + NAD+. Ubiquinone + NADH + H+ + 4 H+ <=> Ubiquinol + NAD+ + 4 H+ (R11945, EC 7.1.1.2). Catalysed by NADH-quinone oxidoreductase subunit A: D0851_18875, D0851_18955; NADH-quinone oxidoreductase subunit B: D0851_18880; NADH-quinone oxidoreductase subunit E: nuoE (D0851_18890); NADH-quinone oxidoreductase subunit F: nuoF (D0851_18895); NADH-quinone oxidoreductase subunit G: nuoG (D0851_18900); NADH-quinone oxidoreductase subunit H: nuoH (D0851_18905), D0851_18970; NADH-quinone oxidoreductase subunit I: nuoI (D0851_18910); NADH-quinone oxidoreductase subunit J: D0851_18915, D0851_18975; NADH-quinone oxidoreductase subunit K: nuoK (D0851_18920); NADH-quinone oxidoreductase subunit L: D0851_18925, D0851_18985; NADH-quinone oxidoreductase subunit M: D0851_18930, D0851_18990; NADH-quinone oxidoreductase subunit N: nuoN (D0851_18935), D0851_18995; NAD(P)H-quinone oxidoreductase subunit 4L: nuoK (D0851_18980); NADH-quinone oxidoreductase subunit C/D: D0851_18885.

Other genes on the map
* D0851_11955: NAD(P)/FAD-dependent oxidoreductase [K03885; EC 1.6.5.9]
* petA (D0851_16540): ubiquinol-cytochrome c reductase iron-sulfur subunit [K00411; EC 7.1.1.8]
* D0851_16545: cytochrome bc complex cytochrome b subunit [K00412]
* D0851_16550: cytochrome c1 [K00413]
* D0851_12215: protoheme IX farnesyltransferase [K02257; EC 2.5.1.141]
* D0851_08230: cytochrome c oxidase subunit 3 family protein [K02276; EC 7.1.1.9]
* D0851_12240: cytochrome c oxidase subunit 3 [K02276; EC 7.1.1.9]
* ctaD (D0851_12245): cytochrome c oxidase subunit I [K02274; EC 7.1.1.9]
* coxB (D0851_12250): cytochrome c oxidase subunit II [K02275; EC 7.1.1.9]
* D0851_12220: heme A synthase [K02259; EC 1.17.99.9]
* ccoN (D0851_03815): cytochrome-c oxidase, cbb3-type subunit I [K00404; EC 7.1.1.9]
* ccoO (D0851_03820): cytochrome-c oxidase, cbb3-type subunit II [K00405]
* D0851_03825: cbb3-type cytochrome c oxidase subunit 3 [K00407]
* ccoP (D0851_03830): cytochrome-c oxidase, cbb3-type subunit III [K00406]
* D0851_12640: F0F1 ATP synthase subunit alpha [K02111; EC 7.1.2.2, 7.2.2.1]
* D0851_13995: F0F1 ATP synthase subunit alpha [K02111; EC 7.1.2.2, 7.2.2.1]
* atpD (D0851_12650): F0F1 ATP synthase subunit beta [K02112; EC 7.1.2.2, 7.2.2.1]
* D0851_13960: F0F1 ATP synthase subunit beta [K02112; EC 7.1.2.2, 7.2.2.1]
* D0851_12645: F0F1 ATP synthase subunit gamma [K02115]
* D0851_14000: ATPase [K02115]
* D0851_12635: F0F1 ATP synthase subunit delta [K02113]
* D0851_12655: F0F1 ATP synthase subunit epsilon [K02114]
* D0851_13965: ATPase [K02114]
* D0851_12620: F0F1 ATP synthase subunit A [K02108]
* D0851_13980: F0F1 ATP synthase subunit A [K02108]
* D0851_12630: F0F1 ATP synthase subunit B [K02109]
* D0851_13990: F0F1 ATP synthase subunit B [K02109]
* D0851_12625: F0F1 ATP synthase subunit C [K02110]
* D0851_13985: F0F1 ATP synthase subunit C [K02110]
* D0851_10100: inorganic diphosphatase [K01507; EC 3.6.1.1]
* ppk1 (D0851_10670): polyphosphate kinase 1 [K00937; EC 2.7.4.1]

Modules complete in this genome
* Cytochrome c oxidase, cbb3-type (M00156)
* NADH:quinone oxidoreductase, prokaryotes (M00144)
* Succinate dehydrogenase, prokaryotes (M00149)
* Cytochrome bc1 complex respiratory unit (M00151)
* Cytochrome c oxidase, prokaryotes (M00155)
* F-type ATPase, prokaryotes and chloroplasts (M00157)
